Folate metabolism in an organism or community that the file does not name
Subsystem of Model Exported from COBRA Toolbox (CarolinSchulte/Rlv3481-lifestyles), a genome-scale metabolic model of an organism or community that the file does not name. It holds 5 reactions and 7 genes.

1. Glycolate:NADP+ oxidoreductase (rxn00324), EC 1.1.1.79
   NADP + Glycolate => NADPH + Glyoxalate + H+  (cytosol_0)
   Genes: RL_RS00995 and RL_RS30575
   Note: Both genes required for growth on minimal media

2. glycolate oxidase (rxn00333), EC 1.1.3.15
   O2 + Glycolate => H2O2 + Glyoxalate  (cytosol_0)
   Genes: RL_RS04525 and RL_RS04520 and RL_RS04515

3. 5-10-methylenetetrahydrofolate oxidoreductase (rxn00907), EC 1.5.1.5
   NADP + 5-10-Methylenetetrahydrofolate => NADPH + 5-10-Methenyltetrahydrofolate  (cytosol_0)
   Genes: RL_RS03895 or unknown gene
   Note: Gene non-essential for growth on minimal media with succinate

4. 5,10-Methenyltetrahydrofolate 5-hydrolase(decyclizing) (rxn01211), EC 3.5.4.9
   H2O + 5-10-Methenyltetrahydrofolate => H+ + 10-Formyltetrahydrofolate  (cytosol_0)
   Genes: RL_RS03895 or unknown gene
   Note: Gene non-essential for growth on minimal media with succinate

5. 5-methyltetrahydrofolate:NADP+ oxidoreductase (rxn00910), EC 1.5.1.20
   NADPH + H+ + 5-10-Methylenetetrahydrofolate => NADP + 5-Methyltetrahydrofolate  (cytosol_0)
   Genes: RL_RS17150
   Note: Gene required for growth on minimal media